One subsystem of scoGEM_before_transporter_addition (Sco-GEM), a genome-scale metabolic model of Streptomyces coelicolor A3(2): 9 reactions and 5 genes.
The model file names no subsystems; reactions are grouped by the subsystem or pathway that their identifiers have in BiGG, VMH, KEGG or MetaCyc, so a group may be only a fragment of its pathway.

reaction | equation | compartment | EC | gene rule | PMID
phytoene synthase;prephytoene diphosphate synthase;prephytoene-diphosphate synthase;prephytoene synthase | 2 Geranylgeranyl diphosphate → Diphosphate + prephytoenediphosphate | cytoplasm | 2.5.1.32, 2.5.1.99 | SCO6760 or SCO0187 | -
phytoene synthase | prephytoenediphosphate → 15-cis-phytoene + Diphosphate | cytoplasm | - | SCO6760 or SCO0187 | -
phytoene desaturase;all-trans-phytoene desaturase;15-cis-phytoene desaturase | 15-cis-phytoene + Hydrogen-acceptor → all-transphytofluene + Hydrogen-donor | cytoplasm | - | SCO0186 | -
all-trans phytofluene desaturase | Hydrogen-acceptor + all-transphytofluene → Hydrogen-donor + all-trans-zeta-carotene | cytoplasm | - | SCO0186 | -
diapolycopene oxygenase | all-trans-4,4'-diapolycopene + 4 Hydrogen-donor + 4 O2 → 4,4'-diapolycopenedial + 4 Hydrogen-acceptor + 6 H2O | cytoplasm | 1.14.99.44 | SCO2101 | -
zeta-carotene desaturase;all-trans-zeta-carotene desaturase | Hydrogen-acceptor + all-trans-zeta-carotene → Hydrogen-donor + all-transneurosporene | cytoplasm | - | SCO0186 or SCO2101 | -
Neurosporene, hydrogen-donor:oxygen oxidoreductase | Hydrogen-donor + all-transneurosporene + O2 → Hydrogen-acceptor + 2 H2O + all-trans-lycopene | cytoplasm | 1.3.5.6, 1.3.99.26, 1.3.99.30, 1.3.99.31 | SCO0186 or SCO2101 | -
lycopene beta cyclase;lycopene beta-cyclase;trans lycopene beta- cyclase;trans -lycopene beta-cyclase | all-trans-lycopene → gamma-carotene | cytoplasm | 5.5.1.19 | SCO0191 | -
lycopene beta cyclase;gamma-carotene beta-cyclase;gamma-carotene beta- cyclase | gamma-carotene → all-trans-beta-carotene | cytoplasm | 5.5.1.19 | SCO0191 | -

Genes: SCO2101, SCO0191, SCO0186, SCO6760, SCO0187

Subsystem: Carotenoid biosynthesis